AGORA2 Lactobacillus fermentum ATCC 14931: Cholesterol metabolism
Organism: Lactobacillus fermentum ATCC 14931
4 reactions and 2 genes.
Reactions are grouped by the subsystem they have in other AGORA2 strains.

1. Dimethylallyltranstransferase, EC 2.5.1.1
   Dimethylallyl diphosphate + Isopentenyl diphosphate → Geranyl diphosphate + Diphosphate  (cytoplasm)
   Genes: 525325.3.peg.1440

2. Geranyltranstransferase, EC 2.5.1.10
   Geranyl diphosphate + Isopentenyl diphosphate → Farnesyl diphosphate + Diphosphate  (cytoplasm)
   Genes: 525325.3.peg.1440

3. Farnesyltranstransferase, EC 2.5.1.29
   Farnesyl diphosphate + Isopentenyl diphosphate → 2-trans,6-trans,10-trans-geranylgeranyl diphosphate(3-) + Diphosphate  (cytoplasm)
   Genes: 525325.3.peg.1249

4. (R)-Mevalonate:NADP+ Oxidoreductase (Coa Acylating), EC 1.1.1.34
   CoA + (R)-mevalonate + 2 NADP+ ⇌ 2 H+ + Hydroxymethylglutaryl-CoA + 2 NADPH  (cytoplasm)

Genes: 525325.3.peg.1440, 525325.3.peg.1249